One subsystem of EMBL GEMs Helicobacter bilis AAQJH, a genome-scale metabolic model of Helicobacter bilis AAQJH: 28 reactions and 8 genes.
The model file names no subsystems; reactions are grouped by the subsystem or pathway that their identifiers have in BiGG, VMH, KEGG or MetaCyc, so a group may be only a fragment of its pathway.

reaction | equation | compartment | EC | gene rule | PMID
Acetyl-CoA C-acetyltransferase | 2 Acetyl-CoA <=> Acetoacetyl-CoA + CoA | cytosol | 2.3.1.9 | - | -
Acetyl-CoA carboxylase | Acetyl-CoA + ATP + Bicarbonate => ADP + H+ + Malonyl-CoA + Phosphate | cytosol | 6.4.1.2 | accD [WP_004088908_1] and WP_034565353.1 and WP_077388539.1 and WP_077389663.1 | -
Malonyl-CoA-ACP transacylase | Acyl carrier protein + Malonyl-CoA <=> CoA + Malonyl-[acyl-carrier protein] | cytosol | 2.3.1.86 | WP_077388098.1 | -
Fatty acid biosynthesis (n-C12:0) | Acetoacetyl-ACP + 14 H+ + 4 Malonyl-[acyl-carrier protein] + 10 NADPH => 4 Acyl carrier protein + 4 CO2 + Dodecanoyl-ACP (n-C12:0ACP) + 5 H2O + 10 NADP+ | cytosol | - | - | -
Acetyl-CoA ACP transacylase | Acyl carrier protein + Acetyl-CoA <=> Acetyl-ACP + CoA | cytosol | 2.3.1.86 | M1L96_RS09270 [WP_004085777_1] | -
Beta-ketoacyl-ACP synthase | Acetyl-ACP + H+ + Malonyl-[acyl-carrier protein] => Acyl carrier protein + Acetoacetyl-ACP + CO2 | cytosol | 2.3.1.86 | WP_077388540.1 | -
Fatty acid biosynthesis (n-C14:0) | Acetoacetyl-ACP + 17 H+ + 5 Malonyl-[acyl-carrier protein] + 12 NADPH => 5 Acyl carrier protein + 5 CO2 + 6 H2O + Myristoyl-ACP (n-C14:0ACP) + 12 NADP+ | cytosol | - | - | -
3-hydroxy-myristoyl-ACP synthesis | Dodecanoyl-ACP (n-C12:0ACP) + 2 H+ + Malonyl-[acyl-carrier protein] + NADPH => (R)-3-Hydroxytetradecanoyl-[acyl-carrier protein] + Acyl carrier protein + CO2 + NADP+ | cytosol | - | - | -
Beta-ketoacyl-ACP synthase (2) | Acetyl-CoA + H+ + Malonyl-[acyl-carrier protein] => Acetoacetyl-ACP + CO2 + CoA | cytosol | 2.3.1.180 | M1L96_RS09270 [WP_004085777_1] | -
3-cis-2-trans-enoyl-CoA isomerase | Tetradecenoyl-CoA (n-C14:1CoA) <=> Trans-Tetradec-2-enoyl-CoA | cytosol | 5.3.3.8 | WP_077387945.1 | -
3-cis-2-trans-enoyl-CoA isomerase | Hexadecenoyl-CoA (n-C16:1CoA) <=> Trans-Hexadec-2-enoyl-CoA | cytosol | 5.3.3.8 | WP_077387945.1 | -
3-cis-2-trans-enoyl-CoA isomerase | Octadecenoyl-CoA (n-C18:1CoA) <=> Trans-Octadec-2-enoyl-CoA | cytosol | 5.3.3.8 | WP_077387945.1 | -
3-hydroxyacyl-CoA dehydratase (3-hydroxybutanoyl-CoA) | (S)-3-Hydroxybutanoyl-CoA <=> Crotonoyl-CoA + H2O | cytosol | 4.2.1.55 | - | -
3-hydroxyacyl-CoA dehydrogenase (acetoacetyl-CoA) | (S)-3-Hydroxybutanoyl-CoA + NAD+ => Acetoacetyl-CoA + H+ + NADH | cytosol | 1.1.1.35 | WP_077387945.1 | -
3-hydroxyacyl-CoA dehydrogenase (3-oxohexanoyl-CoA) | 3-Oxohexanoyl-CoA + H+ + NADH <=> (S)-3-Hydroxyhexanoyl-CoA + NAD+ | cytosol | 1.1.1.35 | - | -
3-hydroxyacyl-CoA dehydrogenase (3-oxohexanoyl-CoA) | (S)-3-Hydroxyhexanoyl-CoA + NAD+ => 3-Oxohexanoyl-CoA + H+ + NADH | cytosol | 1.1.1.35 | WP_077387945.1 | -
3-hydroxyacyl-CoA dehydrogenase (3-oxooctanoyl-CoA) | 3-Oxooctanoyl-CoA + H+ + NADH <=> (S)-3-Hydroxyoctanoyl-CoA + NAD+ | cytosol | 1.1.1.35 | - | -
3-hydroxyacyl-CoA dehydrogenase (3-oxooctanoyl-CoA) | (S)-3-Hydroxyoctanoyl-CoA + NAD+ => 3-Oxooctanoyl-CoA + H+ + NADH | cytosol | 1.1.1.35 | WP_077387945.1 | -
3-hydroxyacyl-CoA dehydrogenase (3-oxodecanoyl-CoA) | 3-Oxodecanoyl-CoA + H+ + NADH <=> (S)-3-Hydroxydecanoyl-CoA + NAD+ | cytosol | 1.1.1.35 | - | -
3-hydroxyacyl-CoA dehydrogenase (3-oxodecanoyl-CoA) | (S)-3-Hydroxydecanoyl-CoA + NAD+ => 3-Oxodecanoyl-CoA + H+ + NADH | cytosol | 1.1.1.35 | WP_077387945.1 | -
3-hydroxyacyl-CoA dehydrogenase (3-oxododecanoyl-CoA) | 3-Oxododecanoyl-CoA + H+ + NADH <=> (S)-3-Hydroxydodecanoyl-CoA + NAD+ | cytosol | 1.1.1.35 | - | -
3-hydroxyacyl-CoA dehydrogenase (3-oxododecanoyl-CoA) | (S)-3-Hydroxydodecanoyl-CoA + NAD+ => 3-Oxododecanoyl-CoA + H+ + NADH | cytosol | 1.1.1.35 | WP_077387945.1 | -
3-hydroxyacyl-CoA dehydrogenase (3-oxotetradecanoyl-CoA) | 3-Oxotetradecanoyl-CoA + H+ + NADH <=> (S)-3-Hydroxytetradecanoyl-CoA + NAD+ | cytosol | 1.1.1.35 | - | -
3-hydroxyacyl-CoA dehydrogenase (3-oxotetradecanoyl-CoA) | (S)-3-Hydroxytetradecanoyl-CoA + NAD+ => 3-Oxotetradecanoyl-CoA + H+ + NADH | cytosol | 1.1.1.35 | WP_077387945.1 | -
3-hydroxyacyl-CoA dehydrogenase (3-oxohexadecanoyl-CoA) | 3-Oxohexadecanoyl-CoA + H+ + NADH <=> (S)-3-Hydroxyhexadecanoyl-CoA + NAD+ | cytosol | 1.1.1.35 | - | -
3-hydroxyacyl-CoA dehydrogenase (3-oxohexadecanoyl-CoA) | (S)-3-Hydroxyhexadecanoyl-CoA + NAD+ => 3-Oxohexadecanoyl-CoA + H+ + NADH | cytosol | 1.1.1.35 | WP_077387945.1 | -
3-hydroxyacyl-CoA dehydrogenase (3-oxooctadecanoyl-CoA), peroxisomal | 3-Oxooctadecanoyl-CoA + H+ + NADH <=> (S)-3-Hydroxyoctadecanoyl-CoA + NAD+ | cytosol | 1.1.1.35 | - | -
3-hydroxyacyl-CoA dehydrogenase (3-oxooctadecanoyl-CoA) | (S)-3-Hydroxyoctadecanoyl-CoA + NAD+ => 3-Oxooctadecanoyl-CoA + H+ + NADH | cytosol | 1.1.1.35 | WP_077387945.1 | -

Subsystem: Membrane Lipid Metabolism